AGORA2 Acinetobacter haemolyticus TG19599: Biotin metabolism
Organism: Acinetobacter haemolyticus TG19599
5 reactions and 8 genes.

1. 8-amino-7-oxononanoate synthase (AOXSr), EC 2.3.1.47
   L-alanine + H+ + Pimeloyl-CoA <-> 8-Amino-7-oxononanoate + CO2 + CoA  (cytosol)
   Genes: WP_005081437.1 or B793_RS0104350

2. adenosylmethionine-8-amino-7-oxononanoate transaminase (AMAOTr), EC 2.6.1.62
   8-Amino-7-oxononanoate + S-Adenosyl-L-methionine <-> S-Adenosyl-4-methylthio-2-oxobutanoate + 7,8-Diaminononanoate  (cytosol)
   Genes: B793_RS0104355

3. dethiobiotin synthase (DBTS), EC 6.3.3.3
   ATP + CO2 + 7,8-Diaminononanoate -> ADP + Dethiobiotin + 3 H+ + phosphate  (cytosol)
   Genes: B793_RS0104340

4. Biotin synthase (BTS4), EC 2.8.1.6
   S-Adenosyl-L-methionine + Dethiobiotin + Sulfur -> Biotin + 5-Deoxyadenosine + H+ + L-methionine  (cytosol)
   Genes: B793_RS0102280

5. biotin-carboxyl-carrier-protein:carbon-dioxide ligase (ADP-forming) (BTNCLi)
   Holocarboxylase (biotin covalent bound to Lys residue of apoC) + ATP + Bicarbonate -> ADP + Carboxybiotin-carboxyl-carrier protein + H+ + phosphate  (cytosol)
   Genes: (unknown gene and B793_RS0114950 and unknown gene and B793_RS0114945) or WP_005086096.1